Metabolic pathways - Brucella pinnipedialis 6/566 (part 8 of 8)
KEGG pathway bpv01100
Organism: Brucella pinnipedialis 6/566 (Prokaryotes > Bacteria > Alphaproteobacteria > Brucella)
Genes are placed on KEGG's reference pathway by orthology. The organism may not use every step.

Further reactions:
- CDP-diacylglycerol <=> Phosphatidylglycerophosphate. CDP-diacylglycerol + sn-Glycerol 3-phosphate <=> CMP + Phosphatidylglycerophosphate (R01801, EC 2.7.8.5). Catalysed by CDP-diacylglycerol---glycerol-3-phosphate 3-phosphatidyltransferase: pgsA (DK65_664).
- Cardiolipin <=> Phosphatidylglycerol. 2 Phosphatidylglycerol <=> Cardiolipin + Glycerol (R07390, EC 2.7.8.-). Catalysed by cardiolipin synthase A/B: cls (DK65_2597).
- D-Glucose 6-phosphate <=> D-Glucose. ATP + D-Glucose <=> ADP + D-Glucose 6-phosphate (R00299, EC 2.7.1.2). Catalysed by glucokinase: glk.
- D-Glucose 6-phosphate <=> D-Fructose 6-phosphate (R00771, EC 5.3.1.9). Catalysed by glucose-6-phosphate isomerase: DK65_1055.
- D-Ornithine <=> 5-Amino-2-oxopentanoic acid. D-Ornithine + 2-Oxo acid <=> 5-Amino-2-oxopentanoic acid + D-Amino acid (R02459, EC 2.6.1.21). Catalysed by D-alanine transaminase: DK65_2718.
- Cys-Gly <=> Glycine + L-Cysteine. Cys-Gly + H2O <=> L-Cysteine + Glycine (R00899, EC 3.4.11.1, 3.4.11.2). Catalysed by leucyl aminopeptidase: DK65_1361, DK65_675; aminopeptidase N: pepN (DK65_739).
- Glutathione <=> R-S-Glutathione. RX + Glutathione <=> Halide + R-S-Glutathione (R03522, EC 2.5.1.18). Catalysed by glutathione S-transferase: DK65_1988, DK65_2613, gst (DK65_2651), DK65_660.
- R-S-Cysteinylglycine <=> S-Substituted L-cysteine. R-S-Cysteinylglycine + H2O <=> S-Substituted L-cysteine + Glycine (R04951, EC 3.4.11.1, 3.4.11.2). Catalysed by leucyl aminopeptidase: DK65_1361, DK65_675; aminopeptidase N: pepN.
- Glutathione disulfide <=> Glutathione. 2 Glutathione + NADP+ <=> Glutathione disulfide + NADPH + H+ (R00115, EC 1.8.1.7). Catalysed by glutathione reductase (NADPH): gor (DK65_365).
- Glutathione <=> 5-Oxoproline + Cys-Gly. Glutathione <=> Cys-Gly + 5-Oxoproline (R11861, EC 4.3.2.7). Catalysed by glutathione-specific gamma-glutamylcyclotransferase: DK65_1541.
- Glutathione disulfide <=> Glutathione. 2 Glutathione + ROOH <=> Glutathione disulfide + H2O + ROH (R12578, EC 1.11.1.27). Catalysed by glutaredoxin/glutathione-dependent peroxiredoxin: DK65_882.
- L-Fuculose 1-phosphate <=> Glycerone phosphate. L-Fuculose 1-phosphate <=> Glycerone phosphate + (S)-Lactaldehyde (R02262, EC 4.1.2.17). Catalysed by L-fuculose-phosphate aldolase: DK65_2552.
- Nitroalkane <=> Nitrite. Ethylnitronate + Oxygen + Reduced FMN <=> Acetaldehyde + Nitrite + FMN + H2O (R00025, EC 1.13.12.16). Catalysed by nitronate monooxygenase: DK65_2816.
- Peptide <=> L-Proline. Peptide + H2O <=> L-Proline + Peptide (R00135, EC 3.4.11.5). Catalysed by proline iminopeptidase: pip (DK65_1028).
- 4-Hydroxy-2-oxoglutarate <=> Glyoxylate. 4-Hydroxy-2-oxoglutarate <=> Pyruvate + Glyoxylate (R00470, EC 4.1.3.42). Catalysed by 2-dehydro-3-deoxyphosphogluconate aldolase / (4S)-4-hydroxy-2-oxoglutarate aldolase: eda.
- L-Asparagine <=> L-Aspartate. L-Asparagine + H2O <=> L-Aspartate + Ammonia (R00485, EC 3.5.1.1). Catalysed by L-asparaginase: DK65_1566, DK65_1568.
- ITP <=> IMP. ITP + H2O <=> IMP + Diphosphate (R00720, EC 3.6.1.66). Catalysed by XTP/dITP diphosphohydrolase: rdgB; nucleoside triphosphate diphosphatase: DK65_310.
- ITP <=> IDP. ATP + IDP <=> ADP + ITP (R00722, EC 2.7.4.6). Catalysed by nucleoside-diphosphate kinase: DK65_670.
- Ethanol <=> Acetaldehyde. Ethanol + NAD+ <=> Acetaldehyde + NADH + H+ (R00754, EC 1.1.1.1). Catalysed by alcohol dehydrogenase: DK65_2905, DK65_518; S-(hydroxymethyl)glutathione dehydrogenase / alcohol dehydrogenase: DK65_1236; alcohol dehydrogenase, propanol-preferring: DK65_1167, DK65_315.
- D-Ribose <=> D-Ribose 5-phosphate. ATP + D-Ribose <=> ADP + D-Ribose 5-phosphate (R01051, EC 2.7.1.15). Catalysed by ribokinase: rbsK (DK65_2451).
- O-Acetyl-L-homoserine <=> L-Homocysteine. O-Acetyl-L-homoserine + Hydrogen sulfide <=> L-Homocysteine + Acetate (R01287, EC 2.5.1.49). Catalysed by O-acetylhomoserine (thiol)-lyase: DK65_573.
- Acyl-[acyl-carrier protein] <=> trans-2,3-Dehydroacyl-[acyl-carrier protein]. Acyl-[acyl-carrier protein] + NADP+ <=> trans-2,3-Dehydroacyl-[acyl-carrier protein] + NADPH + H+ (R01404, EC 1.3.1.10). Catalysed by enoyl-[acyl-carrier protein] reductase I: DK65_1373, DK65_937.
- D-Xylonate <=> 2-Dehydro-3-deoxy-D-xylonate. D-Xylonate <=> 2-Dehydro-3-deoxy-D-xylonate + H2O (R02429, EC 4.2.1.82). Catalysed by xylonate dehydratase: DK65_2712.
- D-Xylose <=> D-Xylulose (R01432, EC 5.3.1.5). Catalysed by xylose isomerase: xylA.
- Cob(I)alamin <=> Cobamide coenzyme. ATP + Cob(I)alamin <=> Triphosphate + Cobamide coenzyme (R01492, EC 2.5.1.17). Catalysed by cob(I)alamin adenosyltransferase: DK65_1555; cob(I)alamin adenosyltransferase: cobO.
- Deoxycytidine <=> dCMP. dCMP + H2O <=> Deoxycytidine + Orthophosphate (R01664, EC 3.1.3.5, 3.1.3.89). Catalysed by 5'/3'-nucleotidase: surE; 5'-nucleotidase: DK65_696.
- Pyridoxal <=> Pyridoxamine. Pyridoxamine + H2O + Oxygen <=> Pyridoxal + Ammonia + Hydrogen peroxide (R01710, EC 1.4.3.5). Catalysed by pyridoxamine 5'-phosphate oxidase: pdxH.
- Pyridoxal <=> Pyridoxine. Pyridoxine + Oxygen <=> Pyridoxal + Hydrogen peroxide (R01711, EC 1.4.3.5). Catalysed by pyridoxamine 5'-phosphate oxidase: pdxH.
- (R)-S-Lactoylglutathione <=> (R)-Lactate. (R)-S-Lactoylglutathione + H2O <=> Glutathione + (R)-Lactate (R01736, EC 3.1.2.6). Catalysed by hydroxyacylglutathione hydrolase: gloB (DK65_1588), DK65_1970.
- O-Acetyl-L-homoserine <=> L-Homoserine. Acetyl-CoA + L-Homoserine <=> CoA + O-Acetyl-L-homoserine (R01776, EC 2.3.1.31). Catalysed by homoserine O-succinyltransferase/O-acetyltransferase: metA.
- D-Glucosamine <=> D-Glucosamine 6-phosphate. ATP + D-Glucosamine <=> ADP + D-Glucosamine 6-phosphate (R01961, EC 2.7.1.8). Catalysed by glucosamine kinase: DK65_2540, DK65_3112.
- O-Acetyl-L-homoserine <=> L-Homocysteine. O-Acetyl-L-homoserine + Thiosulfate + Thioredoxin + H+ <=> L-Homocysteine + Sulfite + Thioredoxin disulfide + Acetate (R02026). Catalysed by O-acetylhomoserine (thiol)-lyase: DK65_573.
- Imidazole-4-acetaldehyde <=> Imidazole-4-acetate. Imidazole-4-acetaldehyde + NAD+ + H2O <=> Imidazole-4-acetate + NADH + H+ (R04065, EC 1.2.1.3). Catalysed by aldehyde dehydrogenase (NAD+): DK65_2639, aldA.
- Mannitol <=> D-Mannitol 1-phosphate. D-Mannitol 1-phosphate + H2O <=> Mannitol + Orthophosphate (R02167, EC 3.1.3.22). Catalysed by mannitol-1-/sugar-/sorbitol-6-phosphatase: DK65_510.
- Nicotinamide-beta-riboside <=> Nicotinamide D-ribonucleotide. Nicotinamide D-ribonucleotide + H2O <=> Nicotinamide-beta-riboside + Orthophosphate (R02323, EC 3.1.3.5). Catalysed by 5'/3'-nucleotidase: surE.
- Nicotinamide D-ribonucleotide <=> NAD+. NAD+ + H2O <=> AMP + Nicotinamide D-ribonucleotide (R00103, EC 3.6.1.22, 3.6.1.9). Catalysed by NAD+ diphosphatase: DK65_1322; nucleoside triphosphate diphosphatase: DK65_310.
- Nicotinamide D-ribonucleotide <=> NAD+. ATP + Nicotinamide D-ribonucleotide <=> Diphosphate + NAD+ (R00137, EC 2.7.7.18). Catalysed by nicotinate-nucleotide adenylyltransferase: nadD.
- Nicotinamide D-ribonucleotide <=> Nicotinate D-ribonucleotide. Nicotinamide D-ribonucleotide + H2O <=> Nicotinate D-ribonucleotide + Ammonia (R02322, EC 3.5.1.42). Catalysed by nicotinamide-nucleotide amidase: cinA (DK65_252).
- 2,4-Diketo-3-deoxy-L-fuconate <=> (S)-Lactate. 2,4-Diketo-3-deoxy-L-fuconate + H2O <=> (S)-Lactate + Pyruvate (R10691, EC 3.7.1.26). Catalysed by 2,4-didehydro-3-deoxy-L-rhamnonate hydrolase: DK65_1129.
- Deoxyuridine <=> dUMP. dUMP + H2O <=> Deoxyuridine + Orthophosphate (R02102, EC 3.1.3.5, 3.1.3.89). Catalysed by 5'/3'-nucleotidase: surE; 5'-nucleotidase: DK65_696.
- (R)-Lactaldehyde <=> Methylglyoxal. (R)-Lactaldehyde + NAD+ <=> Methylglyoxal + NADH + H+ (R02527, EC 1.1.1.79). Catalysed by glyoxylate/hydroxypyruvate reductase: DK65_1352.
- (R)-S-Lactoylglutathione <=> Methylglyoxal. (R)-S-Lactoylglutathione <=> Glutathione + Methylglyoxal (R02530, EC 4.4.1.5). Catalysed by lactoylglutathione lyase: DK65_113, DK65_1305.
- beta-D-Fructose 6-phosphate <=> alpha-D-Glucose 6-phosphate. alpha-D-Glucose 6-phosphate <=> beta-D-Fructose 6-phosphate (R02740, EC 5.3.1.9). Catalysed by glucose-6-phosphate isomerase: DK65_1055.
- 2-Deoxy-D-ribose 5-phosphate <=> Deoxyribose. 2-Deoxy-D-ribose 5-phosphate + ADP <=> Deoxyribose + ATP (R02750, EC 2.7.1.15). Catalysed by ribokinase: rbsK.
- 3-Oxoacyl-[acyl-carrier protein] <=> (3R)-3-Hydroxyacyl-[acyl-carrier protein]. (3R)-3-Hydroxyacyl-[acyl-carrier protein] + NADP+ <=> 3-Oxoacyl-[acyl-carrier protein] + NADPH + H+ (R02767, EC 1.1.1.100). Catalysed by 3-oxoacyl-[acyl-carrier protein] reductase: DK65_2109, DK65_2426, DK65_2640, DK65_2865, fabG.
- (3R)-3-Hydroxyacyl-[acyl-carrier protein] <=> trans-2,3-Dehydroacyl-[acyl-carrier protein]. (3R)-3-Hydroxyacyl-[acyl-carrier protein] <=> trans-2,3-Dehydroacyl-[acyl-carrier protein] + H2O (R10208, EC 4.2.1.59). Catalysed by 3-hydroxyacyl-[acyl-carrier protein] dehydratase / trans-2-decenoyl-[acyl-carrier protein] isomerase: fabA; 3-hydroxyacyl-[acyl-carrier-protein] dehydratase: fabZ.
- UDP-N-acetylmuramoyl-L-alanine <=> UDP-N-acetylmuramoyl-L-alanyl-D-glutamate. ATP + UDP-N-acetylmuramoyl-L-alanine + D-Glutamate <=> ADP + Orthophosphate + UDP-N-acetylmuramoyl-L-alanyl-D-glutamate (R02783, EC 6.3.2.9). Catalysed by UDP-N-acetylmuramoylalanine--D-glutamate ligase: murD (DK65_2045).
- UDP-N-acetylmuramoyl-L-alanyl-gamma-D-glutamyl-L-lysine <=> UDPMurNAc(oyl-L-Ala-D-gamma-Glu-L-Lys-D-Ala-D-Ala). ATP + UDP-N-acetylmuramoyl-L-alanyl-gamma-D-glutamyl-L-lysine + D-Alanyl-D-alanine <=> ADP + Orthophosphate + UDPMurNAc(oyl-L-Ala-D-gamma-Glu-L-Lys-D-Ala-D-Ala) (R04573, EC 6.3.2.10). Catalysed by UDP-N-acetylmuramoyl-tripeptide--D-alanyl-D-alanine ligase: murF.
- UDPMurNAc(oyl-L-Ala-D-gamma-Glu-L-Lys-D-Ala-D-Ala) <=> MurAc(oyl-L-Ala-D-gamma-Glu-L-Lys-D-Ala-D-Ala)-diphospho-undecaprenol. UDPMurNAc(oyl-L-Ala-D-gamma-Glu-L-Lys-D-Ala-D-Ala) + di-trans,poly-cis-Undecaprenyl phosphate <=> UMP + MurAc(oyl-L-Ala-D-gamma-Glu-L-Lys-D-Ala-D-Ala)-diphospho-undecaprenol (R05629, EC 2.7.8.13). Catalysed by phospho-N-acetylmuramoyl-pentapeptide-transferase: mraY.
- MurAc(oyl-L-Ala-D-gamma-Glu-L-Lys-D-Ala-D-Ala)-diphospho-undecaprenol <=> Undecaprenyl-diphospho-N-acetylmuramoyl-(N-acetylglucosamine)-L-alanyl-gamma-D-glutamyl-L-lysyl-D-alanyl-D-alanine. MurAc(oyl-L-Ala-D-gamma-Glu-L-Lys-D-Ala-D-Ala)-diphospho-undecaprenol + UDP-N-acetyl-alpha-D-glucosamine <=> Undecaprenyl-diphospho-N-acetylmuramoyl-(N-acetylglucosamine)-L-alanyl-gamma-D-glutamyl-L-lysyl-D-alanyl-D-alanine + UDP (R05662, EC 2.4.1.227). Catalysed by UDP-N-acetylglucosamine--N-acetylmuramyl-(pentapeptide) pyrophosphoryl-undecaprenol N-acetylglucosamine transferase: murG.
- XTP <=> Xanthosine 5'-phosphate. XTP + H2O <=> Xanthosine 5'-phosphate + Diphosphate (R02720, EC 3.6.1.66). Catalysed by XTP/dITP diphosphohydrolase: rdgB.
- Pantetheine <=> Pantetheine 4'-phosphate. ATP + Pantetheine <=> ADP + Pantetheine 4'-phosphate (R02971, EC 2.7.1.33). Catalysed by type I pantothenate kinase: coaA.
- UDP-N-acetylmuramoyl-L-alanine <=> UDP-N-acetylmuramate. ATP + UDP-N-acetylmuramate + L-Alanine <=> ADP + Orthophosphate + UDP-N-acetylmuramoyl-L-alanine (R03193, EC 6.3.2.8). Catalysed by UDP-N-acetylmuramate--alanine ligase: murC (DK65_2048).
- 4-Trimethylammoniobutanal <=> 4-Trimethylammoniobutanoate. 4-Trimethylammoniobutanal + NAD+ + H2O <=> 4-Trimethylammoniobutanoate + NADH + H+ (R03283, EC 1.2.1.3). Catalysed by aldehyde dehydrogenase (NAD+): DK65_2639, aldA.
- 2-Carboxy-2,5-dihydro-5-oxofuran-2-acetate <=> 3-Carboxy-cis,cis-muconate (R03307, EC 5.5.1.2). Catalysed by 3-carboxy-cis,cis-muconate cycloisomerase: pcaB (DK65_2987).
- 3-Carboxy-cis,cis-muconate <=> 3,4-Dihydroxybenzoate. 3,4-Dihydroxybenzoate + Oxygen <=> 3-Carboxy-cis,cis-muconate (R01631, EC 1.13.11.3). Catalysed by protocatechuate 3,4-dioxygenase, alpha subunit: pcaG (DK65_2988); protocatechuate 3,4-dioxygenase, beta subunit: pcaH (DK65_2989).
- 2-Carboxy-2,5-dihydro-5-oxofuran-2-acetate <=> 2-Oxo-2,3-dihydrofuran-5-acetate. 2-Carboxy-2,5-dihydro-5-oxofuran-2-acetate <=> 2-Oxo-2,3-dihydrofuran-5-acetate + CO2 (R03470, EC 4.1.1.44). Catalysed by 4-carboxymuconolactone decarboxylase: pcaC (DK65_2990).
- 2',3'-Cyclic AMP <=> 3'-AMP. 2',3'-Cyclic AMP + H2O <=> 3'-AMP (R03537, EC 3.1.4.16). Catalysed by 2',3'-cyclic-nucleotide 2'-phosphodiesterase: DK65_1781.
- 3'-AMP <=> Adenosine. 3'-AMP + H2O <=> Adenosine + Orthophosphate (R01562, EC 3.1.3.6). Catalysed by 5'/3'-nucleotidase: surE.
- 2',3'-Cyclic UMP <=> 3'-UMP. 2',3'-Cyclic UMP + H2O <=> 3'-UMP (R03538, EC 3.1.4.16). Catalysed by 2',3'-cyclic-nucleotide 2'-phosphodiesterase: DK65_1781.
- 3'-UMP <=> Uridine. 3'-UMP + H2O <=> Uridine + Orthophosphate (R01877, EC 3.1.3.6). Catalysed by 5'/3'-nucleotidase: surE.
- Carbamate <=> Carbamoyl phosphate. ATP + Carbamate <=> ADP + Carbamoyl phosphate (R01395, EC 6.3.5.5). Catalysed by carbamoyl-phosphate synthase large subunit: carB; carbamoyl-phosphate synthase small subunit: carA.
- L-Selenocysteine <=> L-Alanine + Hydrogen selenide. L-Selenocysteine + Reduced acceptor <=> Hydrogen selenide + L-Alanine + Acceptor (R03599, EC 4.4.1.16). Catalysed by cysteine desulfurase / selenocysteine lyase: sufS (DK65_439).
- 2-Dehydro-3-deoxy-L-fuconate <=> L-Fuconate. L-Fuconate <=> 2-Dehydro-3-deoxy-L-fuconate + H2O (R03688, EC 4.2.1.68). Catalysed by L-fuconate dehydratase: DK65_1128.
- Phylloquinone <=> Phylloquinol. Phylloquinone + NADH + H+ <=> Phylloquinol + NAD+ (R03816, EC 1.6.5.2). Catalysed by NAD(P)H dehydrogenase (quinone): wrbA.
- Glutaminyl-tRNA <=> L-Glutamyl-tRNA(Gln). Glutaminyl-tRNA + L-Glutamate + Orthophosphate + ADP <=> L-Glutamyl-tRNA(Gln) + L-Glutamine + ATP + H2O (R03905, EC 6.3.5.7). Catalysed by aspartyl-tRNA(Asn)/glutamyl-tRNA(Gln) amidotransferase subunit A: gatA (DK65_3036), DK65_783; aspartyl-tRNA(Asn)/glutamyl-tRNA(Gln) amidotransferase subunit B: gatB (DK65_468); aspartyl-tRNA(Asn)/glutamyl-tRNA(Gln) amidotransferase subunit C: gatC (DK65_3035).
- 2',3'-Cyclic CMP <=> 3'-CMP. 2',3'-Cyclic CMP + H2O <=> 3'-CMP (R03929, EC 3.1.4.16). Catalysed by 2',3'-cyclic-nucleotide 2'-phosphodiesterase: DK65_1781.
- 3'-CMP <=> Cytidine. 3'-CMP + H2O <=> Cytidine + Orthophosphate (R02370, EC 3.1.3.6). Catalysed by 5'/3'-nucleotidase: surE.
- 3-Hydroxyisovaleryl-CoA <=> 3-Methylcrotonyl-CoA. 3-Hydroxyisovaleryl-CoA <=> 3-Methylcrotonyl-CoA + H2O (R04137, EC 4.2.1.17). Catalysed by enoyl-CoA hydratase: DK65_1358, DK65_2252; 3-hydroxyacyl-CoA dehydrogenase / enoyl-CoA hydratase / 3-hydroxybutyryl-CoA epimerase: DK65_2849.
- (2S,3S)-3-Hydroxy-2-methylbutanoyl-CoA <=> 2-Methylacetoacetyl-CoA. (2S,3S)-3-Hydroxy-2-methylbutanoyl-CoA + NAD+ <=> 2-Methylacetoacetyl-CoA + NADH + H+ (R04203, EC 1.1.1.35). Catalysed by 3-hydroxyacyl-CoA dehydrogenase / enoyl-CoA hydratase / 3-hydroxybutyryl-CoA epimerase: DK65_2849.
- (2S,3S)-3-Hydroxy-2-methylbutanoyl-CoA <=> 2-Methylbut-2-enoyl-CoA. (2S,3S)-3-Hydroxy-2-methylbutanoyl-CoA <=> 2-Methylbut-2-enoyl-CoA + H2O (R04204, EC 4.2.1.17). Catalysed by enoyl-CoA hydratase: DK65_1358, DK65_2252; 3-hydroxyacyl-CoA dehydrogenase / enoyl-CoA hydratase / 3-hydroxybutyryl-CoA epimerase: DK65_2849.
- 2-Methylbut-2-enoyl-CoA <=> (S)-2-Methylbutanoyl-CoA. (S)-2-Methylbutanoyl-CoA + Acceptor <=> 2-Methylbut-2-enoyl-CoA + Reduced acceptor (R03172, EC 1.3.8.1, 1.3.8.7). Catalysed by butyryl-CoA dehydrogenase: DK65_3172; acyl-CoA dehydrogenase: DK65_2845.
- trans-3-Hydroxy-L-proline <=> 1-Pyrroline-2-carboxylate. trans-3-Hydroxy-L-proline <=> 1-Pyrroline-2-carboxylate + H2O (R04374, EC 4.2.1.77). Catalysed by trans-L-3-hydroxyproline dehydratase: DK65_1009.
- Phenylpropanoate <=> cis-3-(Carboxy-ethyl)-3,5-cyclo-hexadiene-1,2-diol. Phenylpropanoate + Oxygen + NADH + H+ <=> cis-3-(Carboxy-ethyl)-3,5-cyclo-hexadiene-1,2-diol + NAD+ (R06782, EC 1.14.12.19). Catalysed by 3-phenylpropionate/trans-cinnamate dioxygenase ferredoxin reductase component: thcD.
- 5-Hydroxyindoleacetaldehyde <=> 5-Hydroxyindoleacetate. 5-Hydroxyindoleacetaldehyde + NAD+ + H2O <=> 5-Hydroxyindoleacetate + H+ + NADH (R04903, EC 1.2.1.3). Catalysed by aldehyde dehydrogenase (NAD+): DK65_2639, aldA.
- L-Selenocystathionine <=> Selenohomocysteine. L-Selenocystathionine + H2O <=> Selenohomocysteine + Ammonia + Pyruvate (R04941, EC 4.4.1.13). Catalysed by cysteine-S-conjugate beta-lyase: metC.
- Selenohomocysteine <=> L-Selenomethionine. Selenohomocysteine + 5-Methyltetrahydropteroyltri-L-glutamate <=> L-Selenomethionine + Tetrahydropteroyltri-L-glutamate (R09365, EC 2.1.1.13). Catalysed by 5-methyltetrahydrofolate--homocysteine methyltransferase: metH.
- L-Selenomethionine <=> Methaneselenol. L-Selenomethionine + H2O <=> Methaneselenol + Ammonia + 2-Oxobutanoate (R04770, EC 4.4.1.11). Catalysed by methionine-gamma-lyase: DK65_1564.
- L-Selenomethionine <=> Selenomethionyl-tRNA(Met). ATP + L-Selenomethionine + tRNA(Met) <=> AMP + Diphosphate + Selenomethionyl-tRNA(Met) (R04773, EC 6.1.1.10). Catalysed by methionyl-tRNA synthetase: metG (DK65_380).
- 2',3'-Cyclic GMP <=> Guanosine 3'-phosphate. 2',3'-Cyclic GMP + H2O <=> Guanosine 3'-phosphate (R05135, EC 3.1.4.16). Catalysed by 2',3'-cyclic-nucleotide 2'-phosphodiesterase: DK65_1781.
- Guanosine 3'-phosphate <=> Guanosine. Guanosine 3'-phosphate + H2O <=> Guanosine + Orthophosphate (R02148, EC 3.1.3.6). Catalysed by 5'/3'-nucleotidase: surE.
- trans-3-Chloroacrylic acid <=> trans-3-Chloroallyl aldehyde. trans-3-Chloroallyl aldehyde + H2O <=> trans-3-Chloroacrylic acid + 2 H+ (R05237, EC 1.2.1.3). Catalysed by aldehyde dehydrogenase (NAD+): DK65_2639, aldA.
- trans-3-Chloroallyl aldehyde <=> trans-3-Chloro-2-propene-1-ol. trans-3-Chloro-2-propene-1-ol + NAD+ <=> trans-3-Chloroallyl aldehyde + NADH + H+ (R05233, EC 1.1.1.1). Catalysed by alcohol dehydrogenase: DK65_2905, DK65_518; S-(hydroxymethyl)glutathione dehydrogenase / alcohol dehydrogenase: DK65_1236; alcohol dehydrogenase, propanol-preferring: DK65_1167, DK65_315.
- cis-3-Chloroacrylic acid <=> cis-3-Chloroallyl aldehyde. cis-3-Chloroallyl aldehyde + H2O <=> cis-3-Chloroacrylic acid + 2 H+ (R05238, EC 1.2.1.3). Catalysed by aldehyde dehydrogenase (NAD+): DK65_2639, aldA.
- cis-3-Chloroallyl aldehyde <=> cis-3-Chloro-2-propene-1-ol. cis-3-Chloro-2-propene-1-ol + NAD+ <=> cis-3-Chloroallyl aldehyde + NADH + H+ (R05234, EC 1.1.1.1). Catalysed by alcohol dehydrogenase: DK65_2905, DK65_518; S-(hydroxymethyl)glutathione dehydrogenase / alcohol dehydrogenase: DK65_1236; alcohol dehydrogenase, propanol-preferring: DK65_1167, DK65_315.
- Chloroacetic acid <=> Chloroacetaldehyde. Chloroacetaldehyde + NAD+ + H2O <=> Chloroacetic acid + NADH + H+ (R05286, EC 1.2.1.3). Catalysed by aldehyde dehydrogenase (NAD+): DK65_2639, aldA.
- Chloroacetic acid <=> Glycolate. Chloroacetic acid + H2O <=> Glycolate + Hydrochloric acid (R05287, EC 3.8.1.2). Catalysed by 2-haloacid dehalogenase: dehII (DK65_792).
- Adipyl-CoA <=> 5-Carboxy-2-pentenoyl-CoA. Adipyl-CoA + FAD <=> 5-Carboxy-2-pentenoyl-CoA + FADH2 (R06943, EC 1.3.99.-). Catalysed by acyl-CoA dehydrogenase: DK65_2254, DK65_2573.
- 4-Chlorocatechol <=> 5-Chloro-2-hydroxymuconic semialdehyde. 4-Chlorocatechol + Oxygen <=> 5-Chloro-2-hydroxymuconic semialdehyde (R05406, EC 1.13.11.2). Catalysed by catechol 2,3-dioxygenase: DK65_522.
- Cobalt-precorrin 3 <=> Cobalt-precorrin 4. Cobalt-precorrin 3 + S-Adenosyl-L-methionine <=> Cobalt-precorrin 4 + S-Adenosyl-L-homocysteine (R05809, EC 2.1.1.131). Catalysed by precorrin-3B C17-methyltransferase / cobalt-factor III methyltransferase: DK65_79; cobalt-precorrin 5A hydrolase / cobalt-factor III methyltransferase / precorrin-3B C17-methyltransferase: cobJ.
- L-Allothreonine <=> Glycine. L-Allothreonine <=> Glycine + Acetaldehyde (R06171, EC 4.1.2.48). Catalysed by threonine aldolase: psald.
- 1D-chiro-Inositol <=> 1-Keto-D-chiro-inositol. 1D-chiro-Inositol + NAD+ <=> 1-Keto-D-chiro-inositol + NADH + H+ (R09951, EC 1.1.1.369). Catalysed by myo-inositol 2-dehydrogenase / D-chiro-inositol 1-dehydrogenase: idhA.
- 2-Dehydro-3-deoxy-L-fuconate <=> 2,4-Diketo-3-deoxy-L-fuconate. 2-Dehydro-3-deoxy-L-fuconate + NAD+ <=> 2,4-Diketo-3-deoxy-L-fuconate + NADH + H+ (R10690, EC 1.1.1.434). Catalysed by 2-dehydro-3-deoxy-L-fuconate 4-dehydrogenase: bdh2 (DK65_1130).
- (S)-2-Aminobutanoate <=> 2-Oxobutanoate. (S)-2-Aminobutanoate + 2-Oxoglutarate <=> 2-Oxobutanoate + L-Glutamate (R10991, EC 2.6.1.42). Catalysed by branched-chain amino acid aminotransferase: DK65_2966.
- (S)-2-Aminobutanoate <=> gamma-L-Glutamyl-L-2-aminobutyrate. ATP + L-Glutamate + (S)-2-Aminobutanoate <=> ADP + Orthophosphate + gamma-L-Glutamyl-L-2-aminobutyrate (R10993, EC 6.3.2.2). Catalysed by glutamate---cysteine ligase: DK65_2881.
- gamma-L-Glutamyl-L-2-aminobutyrate <=> Ophthalmate. ATP + gamma-L-Glutamyl-L-2-aminobutyrate + Glycine <=> ADP + Orthophosphate + Ophthalmate (R10994, EC 6.3.2.3). Catalysed by glutathione synthase: gshB.
- H. pylori KDO2-lipid IVA <=> Stearoyl-KDO2-lipid IVA. Octadecanoyl-[acyl-carrier protein] + H. pylori KDO2-lipid IVA <=> Stearoyl-KDO2-lipid IVA + Acyl-carrier protein (R12193, EC 2.3.1.-). Catalysed by Kdo2-lipid IVA lauroyltransferase/acyltransferase: DK65_519.
- Acyl-[acyl-carrier protein] <=> Acyl phosphate. Acyl-[acyl-carrier protein] + Orthophosphate <=> Acyl phosphate + Acyl-carrier protein (R12240, EC 2.3.1.274). Catalysed by phosphate acyltransferase: plsX (DK65_591).
- Acyl-[acyl-carrier protein] + Malonyl-[acyl-carrier protein] <=> 3-Oxoacyl-[acyl-carrier protein] + CO2 + Acyl-carrier protein (R02768, EC 2.3.1.179, 2.3.1.41). Catalysed by 3-oxoacyl-[acyl-carrier-protein] synthase I: DK65_1372; 3-oxoacyl-[acyl-carrier-protein] synthase II: DK65_516, DK65_517, fabF.

Other genes on the map:
- ccoN (DK65_984): cytochrome c oxidase, cbb3-type, subunit I [K00404; EC 7.1.1.9]
- ccoO (DK65_985): cytochrome c oxidase, cbb3-type, subunit II [K00405]
- ccoP (DK65_987): cytochrome c oxidase, cbb3-type, subunit III [K00406]
- DK65_986: cbb3-type cytochrome oxidase component FixQ family protein [K00407]
- petA (DK65_1946): ubiquinol-cytochrome c reductase, iron-sulfur subunit [K00411; EC 7.1.1.8]
- DK65_1947: hypothetical protein [K00412]
- DK65_1948: cytochrome C1 family protein [K00413]
- DK65_3114: cyd operon protein YbgT [K00424; EC 7.1.1.7]
- atpB (DK65_969): ATP synthase F0, A subunit [K02108]
- DK65_966: ATP synthase B/B' CF family protein [K02109]
- DK65_967: plant ATP synthase F0 family protein [K02109]
- DK65_968: ATP synthase subunit C family protein [K02110]
- atpA (DK65_1714): ATP synthase F1, alpha subunit [K02111; EC 7.1.2.2, 7.2.2.1]
- atpD (DK65_1716): ATP synthase F1, beta subunit [K02112; EC 7.1.2.2, 7.2.2.1]
- atpH (DK65_1713): ATP synthase F1, delta subunit [K02113]
- atpC (DK65_1717): ATP synthase F1, epsilon subunit [K02114]
- atpG (DK65_1715): ATP synthase F1, gamma subunit [K02115]
- DK65_889: cytochrome c oxidase assembly CtaG/Cox11 family protein [K02258]
- ctaD (DK65_893): cytochrome c oxidase, subunit I [K02274; EC 7.1.1.9]
- coxB (DK65_894): cytochrome c oxidase, subunit II [K02275; EC 7.1.1.9]
- ctaE (DK65_888): cytochrome c oxidase subunit 3 [K02276; EC 7.1.1.9]
- cyoC (DK65_1316): cytochrome o ubiquinol oxidase, subunit III [K02299]
- cyoD (DK65_1315): cytochrome o ubiquinol oxidase subunit IV [K02300]
- DK65_46: rbsD / FucU transport family protein [K02431; EC 5.1.3.29]
- DK65_2041: penicillin binding transpeptidase domain protein [K03587; EC 3.4.16.4]
- mtgA (DK65_1735): monofunctional biosynthetic peptidoglycan transglycosylase [K03814; EC 2.4.99.28]
- DK65_3141: pyridine nucleotide-disulfide oxidoreductase family protein [K03885; EC 1.6.5.9]
- DK65_1247: penicillin-binding, 1A family protein [K05366; EC 2.4.99.28, 3.4.16.4]
- DK65_455: penicillin-binding, 1A family protein [K05366; EC 2.4.99.28, 3.4.16.4]
- DK65_772: penicillin-binding, 1A family protein [K05366; EC 2.4.99.28, 3.4.16.4]
- DK65_206: D-alanyl-D-alanine carboxypeptidase family protein [K07258; EC 3.4.16.4]
- DK65_383: D-alanyl-D-alanine carboxypeptidase family protein [K07258; EC 3.4.16.4]
- DK65_1320: cytochrome c family protein [K08738]
- cycA (DK65_2299): D-serine/D-alanine/glycine transporter [K08738]
- DK65_2186: SCP-2 sterol transfer family protein [K24843]

Modules complete in this genome:
- Valine/isoleucine biosynthesis, pyruvate => valine / 2-oxobutanoate => isoleucine (M00019)
- Serine biosynthesis, glycerate-3P => serine (M00020)
- Cysteine biosynthesis, serine => cysteine (M00021)
- Shikimate pathway, phosphoenolpyruvate + erythrose-4P => chorismate (M00022)
- Tryptophan biosynthesis, chorismate => tryptophan (M00023)
- GABA (gamma-Aminobutyrate) shunt (M00027)
- Tetrahydrofolate biosynthesis, GTP => THF (M00126)
- Histidine biosynthesis, PRPP => histidine (M00026)
- Ornithine biosynthesis, glutamate => ornithine (M00028)
- Pyrimidine degradation, uracil => beta-alanine, thymine => 3-aminoisobutanoate (M00046)
- De novo purine biosynthesis, PRPP + glutamine => IMP (M00048)
- Adenine ribonucleotide biosynthesis, IMP => ADP,ATP (M00049)
- Guanine ribonucleotide biosynthesis, IMP => GDP,GTP (M00050)
- Pyrimidine ribonucleotide biosynthesis, UMP => UDP/UTP,CDP/CTP (M00052)
- Cytochrome c oxidase, cbb3-type (M00156)
- Polyamine biosynthesis, arginine => ornithine => putrescine (M00134)
- Deoxyribonucleotide biosynthesis, ADP/GDP/CDP/UDP => dATP/dGTP/dCTP/dUTP (M00053)
- Leucine degradation, leucine => acetoacetate + acetyl-CoA (M00036)
- beta-Oxidation, acyl-CoA synthesis (M00086)
- Glucuronate degradation, glucuronate => pyruvate + glyceraldehyde-3P (M00061)
- Cytochrome bd ubiquinol oxidase (M00153)
- Histidine degradation, histidine => N-formiminoglutamate => glutamate (M00045)
- NADH:quinone oxidoreductase, prokaryotes (M00144)
- Succinate dehydrogenase, prokaryotes (M00149)
- Citrate cycle, first carbon oxidation, oxaloacetate => 2-oxoglutarate (M00010)
- Citrate cycle, second carbon oxidation, 2-oxoglutarate => oxaloacetate (M00011)
- Glyoxylate cycle (M00012)
- Glycolysis, core module involving three-carbon compounds (M00002)
- Gluconeogenesis, oxaloacetate => fructose-6P (M00003)
- Pentose phosphate pathway (Pentose phosphate cycle) (M00004)
- PRPP biosynthesis, ribose-5P => PRPP (M00005)
- Pentose phosphate pathway, oxidative phase, glucose-6P => ribulose-5P (M00006)
- Glutathione biosynthesis, glutamate => glutathione (M00118)
- Pentose phosphate pathway, non-oxidative phase, fructose-6P => ribose-5P (M00007)
- Entner-Doudoroff pathway, glucose-6P => glyceraldehyde-3P + pyruvate (M00008)
- Citrate cycle (TCA cycle, Krebs cycle) (M00009)
- Proline biosynthesis, glutamate => proline (M00015)
- Lysine biosynthesis, succinyl-DAP pathway, aspartate => lysine (M00016)
- Threonine biosynthesis, aspartate => homoserine => threonine (M00018)
- Coenzyme A biosynthesis, pantothenate => CoA (M00120)
- Biotin biosynthesis, pimeloyl-ACP/CoA => biotin (M00123)
- Propanoyl-CoA metabolism, propanoyl-CoA => succinyl-CoA (M00741)
- Assimilatory sulfate reduction, sulfate => H2S (M00176)
- Denitrification, nitrate => nitrogen (M00529)
- Cytochrome bc1 complex respiratory unit (M00151)
- Cytochrome c oxidase, prokaryotes (M00155)
- UDP-Glc biosynthesis, Glc => UDP-Glc (M00549)
- Betaine biosynthesis, choline => betaine (M00555)
- Glycine cleavage system (M00621)
- Cytochrome o ubiquinol oxidase (M00417)
- Isoleucine biosynthesis, threonine => 2-oxobutanoate => isoleucine (M00570)
- F-type ATPase, prokaryotes and chloroplasts (M00157)
- Leucine biosynthesis, 2-oxoisovalerate => 2-oxoisocaproate (M00432)
- Fatty acid biosynthesis, initiation (M00082)
- Fatty acid biosynthesis, elongation (M00083)
- Pyruvate oxidation, pyruvate => acetyl-CoA (M00307)
- Phosphatidylcholine (PC) biosynthesis, PE => PC (M00091)
- Phosphatidylethanolamine (PE) biosynthesis, PA => PS => PE (M00093)
- CAM (Crassulacean acid metabolism), light (M00169)
- Arginine biosynthesis, ornithine => arginine (M00844)
- Lipoic acid biosynthesis, plants and bacteria, octanoyl-ACP => dihydrolipoyl-E2/H (M00881)
- Molybdenum cofactor biosynthesis, GTP => molybdenum cofactor (M00880)
- Pyrimidine deoxyribonucleotide biosynthesis, UDP => dTTP (M00938)
- Proline degradation, proline => glutamate (M00970)
- Guanine ribonucleotide degradation, GMP => Urate (M00959)
- UDP-GlcNAc biosynthesis, prokaryotes, Fru-6P => UDP-GlcNAc (M00909)
- Adenine ribonucleotide degradation, AMP => Urate (M00958)
- UDP-MurNAc biosynthesis, Fru-6P => UDP-MurNAc (M00995)
- GDP-L-Fuc biosynthesis, GDP-Man => GDP-L-Fuc (M01016)
- PreQ1 biosynthesis, GTP => 7-Aminomethyl-7-deazaguanine (M00988)
- UDP-Xyl/L-Ara biosynthesis, UDP-Glc => UDP-Xyl => UDP-L-Ala (M00997)
- GDP-D-Rha4NFormyl biosynthesis, GDP-Man => GDP-D-Rha4N => GDP-D-Rha4NFormyl (M01034)
- GDP-D-Rha4N biosynthesis, Fru-6P => GDP-D-Rha4N (M01006)
- GDP-Man biosynthesis, Fru-6P => GDP-Man (M01000)

Related pathways:
- Glycolysis / Gluconeogenesis; Citrate cycle (TCA cycle); Pentose phosphate pathway; Pentose and glucuronate interconversions; Fructose and mannose metabolism; Galactose metabolism; Ascorbate and aldarate metabolism; Fatty acid biosynthesis; Fatty acid degradation; Secondary bile acid biosynthesis; Ubiquinone and other terpenoid-quinone biosynthesis; Oxidative phosphorylation; Arginine biosynthesis; Purine metabolism; Pyrimidine metabolism; Alanine, aspartate and glutamate metabolism; Glycine, serine and threonine metabolism; Monobactam biosynthesis; Cysteine and methionine metabolism; Valine, leucine and isoleucine degradation; Valine, leucine and isoleucine biosynthesis; Lysine biosynthesis; Lysine degradation; Arginine and proline metabolism; Carbapenem biosynthesis; Histidine metabolism; Tyrosine metabolism; Phenylalanine metabolism; Chlorocyclohexane and chlorobenzene degradation; Benzoate degradation; Tryptophan metabolism; Phenylalanine, tyrosine and tryptophan biosynthesis; Novobiocin biosynthesis; beta-Alanine metabolism; Taurine and hypotaurine metabolism; Phosphonate and phosphinate metabolism; Selenocompound metabolism; Cyanoamino acid metabolism; D-Amino acid metabolism; Glutathione metabolism; Starch and sucrose metabolism; Amino sugar and nucleotide sugar metabolism; Streptomycin biosynthesis; Polyketide sugar unit biosynthesis; Lipopolysaccharide biosynthesis; O-Antigen nucleotide sugar biosynthesis; O-Antigen repeat unit biosynthesis; Exopolysaccharide biosynthesis; Peptidoglycan biosynthesis; Teichoic acid biosynthesis; Glycerolipid metabolism; Inositol phosphate metabolism; Glycerophospholipid metabolism; Pyruvate metabolism; Xylene degradation; Chloroalkane and chloroalkene degradation; Naphthalene degradation; Aminobenzoate degradation; Glyoxylate and dicarboxylate metabolism; Nitrotoluene degradation; Propanoate metabolism; Styrene degradation; Butanoate metabolism; C5-Branched dibasic acid metabolism; One carbon pool by folate; Methane metabolism; Carbon fixation by Calvin cycle; Other carbon fixation pathways; Thiamine metabolism; Riboflavin metabolism; Vitamin B6 metabolism; Nicotinate and nicotinamide metabolism; Pantothenate and CoA biosynthesis; Biotin metabolism; Lipoic acid metabolism; Folate biosynthesis; Porphyrin metabolism; Terpenoid backbone biosynthesis; Carotenoid biosynthesis; Pinene, camphor and geraniol degradation; Nitrogen metabolism; Sulfur metabolism; Caprolactam degradation; Biosynthesis of various plant secondary metabolites; Biosynthesis of unsaturated fatty acids; Biosynthesis of siderophore group nonribosomal peptides
